Pseudomonas_SEED_model (SystemsBioinformatics/pub-data): Lysine degradation
Organism: Pseudomonas putida KT2440
12 reactions and 13 genes.
The model file names no subsystems; reactions are grouped by the subsystem or pathway that their identifiers have in BiGG, VMH, KEGG or MetaCyc, so a group may be only a fragment of its pathway.

- 2-Oxo-6-aminocaproate => H+ + H2O + delta1-Piperideine-2-carboxylate in the cytosol_0. R04175, encoded by unknown gene. PROTEIN_ASSOCIATION:Unknown
- O2 + L-Pipecolate => H+ + H2O2 + delta1-Piperideine-6-L-carboxylate in the cytosol_0. L Pipecolate oxygen 1 6 oxidoreductase (EC 1.5.3.7), encoded by PP_5257. PROTEIN_ASSOCIATION:PP_5257
- H+ + NADH + Crotonyl-CoA => NAD + Butyryl-CoA in the cytosol_0. Butanoyl CoA acceptor 2 3 oxidoreductase (EC 1.3.1.44, 1.3.8.1), encoded by PP_2216 or PP_3638. PROTEIN_ASSOCIATION:(PP_2216 or PP_3638)
- S-Adenosyl-L-methionine + Protein lysine <=> H+ + S-Adenosyl-homocysteine + Protein N6-methyl-L-lysine in the cytosol_0. R03875 (EC 2.1.1.43, 2.1.1.59, 2.1.1.60), encoded by PP_1765. PROTEIN_ASSOCIATION:PP_1765
- S-Adenosyl-L-methionine + Protein N6,N6-dimethyl-L-lysine <=> S-Adenosyl-homocysteine + Protein N6,N6,N6-trimethyl-L-lysine in the cytosol_0. S adenosyl L methionine cytochrome c L lysine N6 methyltransferase (EC 2.1.1.43, 2.1.1.59, 2.1.1.60), encoded by PP_1765. PROTEIN_ASSOCIATION:PP_1765
- S-Adenosyl-L-methionine + Protein N6-methyl-L-lysine <=> H+ + S-Adenosyl-homocysteine + Protein N6,N6-dimethyl-L-lysine in the cytosol_0. S adenosyl L methionine cytochrome c L lysine N6 methyltransferase (EC 2.1.1.43, 2.1.1.59, 2.1.1.60), encoded by PP_1765. PROTEIN_ASSOCIATION:PP_1765
- H2O + NADP + Lysopine <=> H+ + Pyruvate + NADPH + L-Lysine in the cytosol_0. N2 D 1 carboxylethyl L lysine NADP plus oxidoreductase L lysine forming (EC 1.5.1.16), encoded by PP_5095 or PP_3778. PROTEIN_ASSOCIATION:(PP_5095 or PP_3778)
- H+ + L-Lysine => CO2 + Cadaverine in the cytosol_0. L lysine carboxy lyase cadaverine forming (EC 4.1.1.18), encoded by PP_4140. PROTEIN_ASSOCIATION:PP_4140
- O2 + L-Lysine => H2O + CO2 + 5-Aminopentanamide in the cytosol_0. L Lysine oxygen 2 oxidoreductase decarboxylating (EC 1.13.12.2), encoded by PP_0383. PROTEIN_ASSOCIATION:PP_0383
- H2O + 5-Aminopentanamide => NH3 + 5-Aminopentanoate in the cytosol_0. 5 Aminopentanamide amidohydrolase (EC 3.5.1.30), encoded by PP_0382 or PP_0382. PROTEIN_ASSOCIATION:(PP_0382 or PP_0382)
- L-Lysine <=> D-Lysine in the cytosol_0. lysine racemase (EC 5.1.1.5, 5.1.1.9), encoded by PP_3722 or (PP_2047 or PP_2136). PROTEIN_ASSOCIATION:(PP_3722 or (PP_2047 or PP_2136))
- D-Lysine <=> 2,5-Diaminohexanoate in the cytosol_0. D 2 6 Diaminohexanoic acid 5 6 aminomutase (EC 5.4.3.4), encoded by PP_4784. PROTEIN_ASSOCIATION:PP_4784